# Cardiolipin Biosynthesis CL(20:3(11Z,14Z,17Z)/18:4(6Z,9Z,12Z,15Z)/18:4(6Z,9Z,12Z,15Z)/22:5(7Z,10Z,13Z,16Z,19Z)) (SMP0244169)

Organism: Homo sapiens
Category: Metabolite Pathway / Metabolic

## Reactions among these elements
1. Dihydroxyacetone phosphate + NADH => Glycerol 3-phosphate + NAD; catalyst: Glycerol-3-phosphate dehydrogenase [NAD(+)], cytoplasmic (GPD1)

## Proteins
Glycerol-3-phosphate dehydrogenase [NAD(+)], cytoplasmic (GPD1, P21695); 1-Acyl-sn-glycerol-3-phosphate acyltransferase epsilon (AGPAT5, Q9NUQ2); Phosphatidate cytidylyltransferase 2 (CDS2, O95674); CDP-diacylglycerol--glycerol-3-phosphate 3-phosphatidyltransferase, mitochondrial (PGS1, Q32NB8); Phosphatidylglycerophosphatase and protein-tyrosine phosphatase 1 (PTPMT1, Q8WUK0); Cardiolipin synthase (CRLS1, Q9UJA2); Glycerol-3-phosphate acyltransferase

## Genes in the diagram
GPAM

## Metabolites
Coenzyme A; Cytidine monophosphate; Cytidine triphosphate; Dihydroxyacetone phosphate; Eicosatrienoyl-CoA; Glycerol 3-phosphate; Hydrogen Ion; NAD; NADH; PG(16:0/16:0); Phosphate; Pyrophosphate; Stearidonoyl-CoA; Water

## Description
Cardiolipin (CL) is an important component of the inner mitochondrial membrane where it constitutes about 20% of the total lipid composition. It is essential for the optimal function of numerous enzymes that are involved in mitochondrial energy metabolism (Wikipedia). Cardiolipin biosynthesis occurs mainly in the mitochondria, but there also exists an alternative synthesis route for CDP-diacylglycerol that takes place in the endoplasmic reticulum. This second route may supplement this pathway. All membrane-localized enzymes are coloured dark green in the image. First, dihydroxyacetone phosphate (or glycerone phosphate) from glycolysis is used by the cytosolic enzyme glycerol-3-phosphate dehydrogenase [NAD(+)] to synthesize sn-glycerol 3-phosphate. Second, the mitochondrial outer membrane enzyme glycerol-3-phosphate acyltransferase esterifies an acyl-group to the sn-1 position of sn-glycerol 3-phosphate to form 1-acyl-sn-glycerol 3-phosphate (lysophosphatidic acid or LPA). Third, the enzyme 1-acyl-sn-glycerol-3-phosphate acyltransferase converts LPA into phosphatidic acid (PA or 1,2-diacyl-sn-glycerol 3-phosphate) by esterifying an acyl-group to the sn-2 position of the glycerol backbone. PA is then transferred to the inner mitochondrial membrane to continue cardiolipin synthesis. Fourth, magnesium-dependent phosphatidate cytidylyltransferase catalyzes the conversion of PA into CDP-diacylglycerol. Fifth, CDP-diacylglycerol--glycerol-3-phosphate 3-phosphatidyltransferase synthesizes phosphatidylglycerophosphate (PGP). Sixth, phosphatidylglycerophosphatase and protein-tyrosine phosphatase dephosphorylates PGP to form phosphatidylglycerol (PG). Last, cardiolipin synthase catalyzes the synthesis of cardiolipin by transferring a phosphatidyl group from a second CDP-diacylglycerol to PG. It requires a divalent metal cation cofactor.

## References
PMID 16678169, PMID 21173190, PMID 22409430, PMID 18238778, PMID 16460752, PMID 24549054, PMID 7772607, PMID 14702039, PMID 17974005